AGORA2 Escherichia coli EC4013: Vitamin B6 metabolism
Organism: Escherichia coli EC4013
15 reactions and 21 genes.

1. Erythrose 4-phosphate dehydrogenase (E4PD), EC 1.2.1.72
   D-Erythrose 4-phosphate + H2O + NAD+ <=> 4-Phospho-D-erythronate + 2 H+ + NADH  (cytosol)
   Genes: (ECEC4013_RS14765 or ECEC4013_RS12830) or (WP_000218480.1 or ECEC4013_RS06640)
   MetaNetX MNXR1822

2. Erythronate 4-phosphate (4per) dehydrogenase (PERD), EC 1.1.1.290
   4-Phospho-D-erythronate + NAD+ <=> H+ + NADH + 2-Oxo-3-hydroxy-4-phosphobutanoate  (cytosol)
   Genes: 1005529.3.3240_3.peg
   MetaNetX MNXR4160

3. O-Phospho-4-hydroxy-L-threonine:2-oxoglutarate aminotransferase (OHPBAT), EC 2.6.1.52
   L-glutamate + 2-Oxo-3-hydroxy-4-phosphobutanoate <=> 2-Oxoglutarate + O-Phospho-4-hydroxy-L-threonine  (cytosol)
   Genes: 1005529.3.1289.peg
   MetaNetX MNXR32039

4. 4-Hydroxy-L-threonine synthase (4HTHRS), EC 4.2.3.1
   H2O + O-Phospho-4-hydroxy-L-threonine => 4-Hydroxy-L-threonine + phosphate  (cytosol)
   Genes: ECEC4013_RS23490 or WP_000781063.1
   MetaNetX MNXR239

5. NAD-dependent threonine 4-phosphate dehydrogenase (PHTHRDH), EC 1.1.1.262
   NAD+ + O-Phospho-4-hydroxy-L-threonine <=> 2-Amino-3-oxo-4-phosphonooxybutyrate + H+ + NADH  (cytosol)
   Genes: 1005529.3.340_6.peg
   MetaNetX MNXR85368

6. 4-hydroxythreonine-4-phosphate dehydrogenase (AMOPBHL), EC 1.1.1.262
   2-Amino-3-oxo-4-phosphonooxybutyrate + H+ => 3-Amino-2-oxopropyl phosphate + CO2  (cytosol)
   Genes: ECEC4013_RS23255 or WP_000241259.1
   MetaNetX MNXR85587

7. pyridoxine 5-phosphate synthase (PDX5PSYN), EC 2.6.99.2
   3-Amino-2-oxopropyl phosphate + 1-deoxy-D-xylulose 5-phosphate => 2 H2O + H+ + Pyridoxine 5-phosphate + phosphate  (cytosol)
   Genes: 1005529.3.3539.peg
   MetaNetX MNXR8716

8. Pyridoxine 5-Phosphate Oxidase (PDX5PO), EC 1.4.3.5
   O2 + Pyridoxine 5-phosphate => Hydrogen peroxide + Pyridoxal 5-phosphate  (cytosol)
   Genes: 1005529.3.2376.peg
   MetaNetX MNXR4138

9. Pyridoxal 5-Phosphate Phosphatase (PYDXPP), EC 3.1.3.74
   H2O + Pyridoxal 5-phosphate => phosphate + Pyridoxal  (cytosol)
   Genes: 1005529.3.1098_16.peg
   Rhea 20536; KEGG R00173; MetaNetX MNXR103368

10. Pyridoxal Kinase (PYDXK), EC 2.7.1.35
   ATP + Pyridoxal => ADP + H+ + Pyridoxal 5-phosphate  (cytosol)
   Genes: 1005529.3.2374_11.peg or 1005529.3.3392_11.peg
   Rhea 10227; KEGG R00174; MetaNetX MNXR103361

11. pyridoxine 5-phosphate oxidase (anaerboic (PDX5PO2), EC 1.4.3.5
   NAD+ + Pyridoxine 5-phosphate => H+ + NADH + Pyridoxal 5-phosphate  (cytosol)

12. 4-(phosphonooxy)threonine:NAD oxidoreductase (POTOR)
   NAD+ + O-Phospho-4-hydroxy-L-threonine <=> 3-Amino-2-oxopropyl phosphate + CO2 + NADH  (cytosol)
   Genes: WP_000241259.1 or ECEC4013_RS23255

13. Pyridoxamine Kinase (PYDAMK), EC 2.7.1.35
   ATP + Pyridoxamine => ADP + H+ + Pyridoxamine 5-phosphate  (cytosol)
   Genes: (ECEC4013_RS13530 or ECEC4013_RS08850) or (ECEC4013_RS23495 or WP_000241671.1)
   Rhea 25107; KEGG R02493; MetaNetX MNXR103357

14. Pyridoxamine 5-Phosphate Oxidase (PYAM5POr), EC 1.4.3.5
   H2O + O2 + Pyridoxamine 5-phosphate => Hydrogen peroxide + Ammonium + Pyridoxal 5-phosphate  (cytosol)
   Genes: ECEC4013_RS13520
   MetaNetX MNXR84084

15. Pyridoxine Kinase (PYDXNK), EC 2.7.1.35
   ATP + Pyridoxine => ADP + H+ + Pyridoxine 5-phosphate  (cytosol)
   Genes: (ECEC4013_RS08850 or ECEC4013_RS13530) or (WP_000241671.1 or ECEC4013_RS23495)
   Rhea 25111; KEGG R01909; MetaNetX MNXR103362

Genes: ECEC4013_RS23490, WP_000781063.1, ECEC4013_RS23255, WP_000241259.1, ECEC4013_RS14765, ECEC4013_RS12830, WP_000218480.1, ECEC4013_RS06640, 1005529.3.1289.peg, 1005529.3.2376.peg, 1005529.3.3539.peg, 1005529.3.3240_3.peg, 1005529.3.340_6.peg, ECEC4013_RS13520, ECEC4013_RS13530, ECEC4013_RS08850, ECEC4013_RS23495, WP_000241671.1, 1005529.3.2374_11.peg, 1005529.3.3392_11.peg, 1005529.3.1098_16.peg